Edwardsiella_ictaluri_Metacyc (JunGeng/Microbiota-D3): glycogen degradation I
Organism: Edwardsiella ictaluri
5 reactions and 7 genes.

reaction | equation | compartment | EC | gene rule | PMID
maltodextrin phosphorylase | maltotetraose + phosphate => alpha-D-glucopyranose 1-phosphate + maltotriose | system | 2.4.1.1 | malP | -
phosphoglucomutase;alpha-phosphoglucomutase | alpha-D-glucopyranose 1-phosphate <=> D-glucose-6-phosphate | system | 5.4.2.2 | pgm | -
maltodextrin glucosidase | maltotriose + H2O => D-Glucose + Maltose | system | 3.2.1.20 | malZ | -
glucokinase;alpha-D-glucopyranose 6-kinase;ATP:D-glucose 6-phosphotransferase;hexokinase | ATP + D-Glucose => ADP + D-glucose-6-phosphate + H+ | system | 2.7.1.1, 2.7.1.2 | glk or mlc or nagC | -
amylomaltase;maltotriose alpha-1,4-glucanotransferase;maltotriose 4-alpha-glucanotransferase;maltotriose alpha-1,4-D-glucanotransferase | D-Glucose + maltotetraose <=> Maltose + maltotriose | system | 2.4.1.25 | WP_115333700.1 | -

Genes: glk, mlc, nagC, malZ, malP, WP_115333700.1, pgm